Fatty acid synthesis in Acinetobacter sp ATCC 27244
Subsystem of AGORA2 Acinetobacter sp ATCC 27244, a genome-scale metabolic model of Acinetobacter sp ATCC 27244, version 2.01. It holds 125 reactions and 22 genes.

1. 2-methylpropionyl-ACPmalonyl-[acyl-carrier-protein] C-acyltransferase (decarboxylating) (3OAS2M3), EC 2.3.1.41
   2-methylpropionyl-ACP,isobutyryl-ACP + H+ + Malonyl-[acyl-carrier protein] => 4-methyl-3-oxo-pentanoyl-ACP + acyl carrier protein + CO2  (cytosol)
   Genes: HMPREF0023_RS01815 and unknown gene

2. 4-methyl-3-oxo-pentanoyl-ACPNADP+ oxidoreductase (3OAR4M5), EC 1.1.1.100
   4-methyl-3-oxo-pentanoyl-ACP + H+ + NADPH <=> 4-methyl-3-hydroxy-pentanoyl-ACP + NADP+  (cytosol)
   Genes: HMPREF0023_RS08275 or HMPREF0023_RS11460 or HMPREF0023_RS09865 or HMPREF0023_RS04580 or HMPREF0023_RS07030

3. [Acyl-carrier-protein] acetyltransferase (ACPACT)
   CoA + Dodecanoyl-ACP (n-C12:0ACP) <=> acyl carrier protein + Dodecanoyl-CoA (n-C12:0CoA)  (cytosol)

4. 3-methylbutanoyl-ACPmalonyl-[acyl-carrier-protein] C-acyltransferase (decarboxylating) (3OAS3M4), EC 2.3.1.41
   3-methylbutanoyl-ACP,isovaleryl-ACP + H+ + Malonyl-[acyl-carrier protein] => 5-methyl-3-oxo-hexanoyl-ACP + acyl carrier protein + CO2  (cytosol)
   Genes: HMPREF0023_RS01815 and unknown gene

5. 5-methyl-3-oxo-hexanoyl-ACPNADP+ oxidoreductase (3OAR5M6), EC 1.1.1.100
   5-methyl-3-oxo-hexanoyl-ACP + H+ + NADPH <=> 5-methyl-3-hydroxy-hexanoyl-ACP + NADP+  (cytosol)
   Genes: HMPREF0023_RS08275 or HMPREF0023_RS09865 or HMPREF0023_RS11460 or HMPREF0023_RS04580 or HMPREF0023_RS07030

6. 5-methyl-3-hydroxy-hexanoyl-ACP hydro-lyase (3HAD5M6), EC 4.2.1.59
   5-methyl-3-hydroxy-hexanoyl-ACP => 5-methyl-trans-hex-2-enoyl-ACP + H2O  (cytosol)

7. 5-methyl-trans-hex-2-enoyl-ACPNAD+ oxidoreductase (A-specific) (EAR5M6x), EC 1.3.1.9
   5-methyl-trans-hex-2-enoyl-ACP + H+ + NADH => 5-methyl-hexanoyl-ACP + NAD+  (cytosol)
   Genes: HMPREF0023_RS11820

8. 5-methyl-hexanoyl-ACPmalonyl-[acyl-carrier-protein] C-acyltransferase (decarboxylating) (3OAS5M6), EC 2.3.1.41
   5-methyl-hexanoyl-ACP + H+ + Malonyl-[acyl-carrier protein] => 7-methyl-3-oxo-octanoyl-ACP + acyl carrier protein + CO2  (cytosol)
   Genes: HMPREF0023_RS01815 and unknown gene

9. 7-methyl-3-oxo-octanoyl-ACPNADP+ oxidoreductase (3OAR7M8), EC 1.1.1.100
   7-methyl-3-oxo-octanoyl-ACP + H+ + NADPH <=> 7-methyl-3-hydroxy-octanoyl-ACP + NADP+  (cytosol)
   Genes: HMPREF0023_RS07030 or HMPREF0023_RS04580 or HMPREF0023_RS09865 or HMPREF0023_RS11460 or HMPREF0023_RS08275

10. 7-methyl-3-hydroxy-octanoyl-ACP hydro-lyase (3HAD7M8), EC 4.2.1.59
   7-methyl-3-hydroxy-octanoyl-ACP => 7-methyl-trans-oct-2-enoyl-ACP + H2O  (cytosol)

11. 7-methyl-trans-oct-2-enoyl-ACPNAD+ oxidoreductase (A-specific) (EAR7M8x), EC 1.3.1.9
   7-methyl-trans-oct-2-enoyl-ACP + H+ + NADH => 7-methyl-octanoyl-ACP + NAD+  (cytosol)
   Genes: HMPREF0023_RS11820

12. 7-methyl-octanoyl-ACPmalonyl-[acyl-carrier-protein] C-acyltransferase (decarboxylating) (3OAS7M8), EC 2.3.1.41
   7-methyl-octanoyl-ACP + H+ + Malonyl-[acyl-carrier protein] => 9-methyl-3-oxo-decanoyl-ACP + acyl carrier protein + CO2  (cytosol)
   Genes: unknown gene and HMPREF0023_RS01815

13. 9-methyl-3-oxo-decanoyl-ACPNADP+ oxidoreductase (3OAR9M10), EC 1.1.1.100
   9-methyl-3-oxo-decanoyl-ACP + H+ + NADPH <=> 9-methyl-3-hydroxy-decanoyl-ACP + NADP+  (cytosol)
   Genes: HMPREF0023_RS07030 or HMPREF0023_RS04580 or HMPREF0023_RS08275 or HMPREF0023_RS11460 or HMPREF0023_RS09865

14. 9-methyl-3-hydroxy-decanoyl-ACP hydro-lyase (3HAD9M10), EC 4.2.1.59
   9-methyl-3-hydroxy-decanoyl-ACP => 9-methyl-trans-dec-2-enoyl-ACP + H2O  (cytosol)

15. 9-methyl-trans-dec-2-enoyl-ACPNAD+ oxidoreductase (A-specific) (EAR9M10x), EC 1.3.1.9
   9-methyl-trans-dec-2-enoyl-ACP + H+ + NADH => 9-methyl-decanoyl-ACP + NAD+  (cytosol)
   Genes: HMPREF0023_RS11820

16. 9-methyl-decanoyl-ACPmalonyl-[acyl-carrier-protein] C-acyltransferase (decarboxylating) (3OAS9M10), EC 2.3.1.41
   9-methyl-decanoyl-ACP + H+ + Malonyl-[acyl-carrier protein] => 11-methyl-3-oxo-dodecanoyl-ACP + acyl carrier protein + CO2  (cytosol)
   Genes: unknown gene and HMPREF0023_RS01815

17. 11-methyl-3-oxo-dodecanoyl-ACPNADP+ oxidoreductase (3OAR11M12), EC 1.1.1.100
   11-methyl-3-oxo-dodecanoyl-ACP + H+ + NADPH <=> 11-methyl-3-hydroxy-dodecanoyl-ACP + NADP+  (cytosol)
   Genes: HMPREF0023_RS04580 or HMPREF0023_RS07030 or HMPREF0023_RS08275 or HMPREF0023_RS11460 or HMPREF0023_RS09865

18. 11-methyl-3-hydroxy-dodecanoyl-ACP hydro-lyase (3HAD11M12), EC 4.2.1.59
   11-methyl-3-hydroxy-dodecanoyl-ACP => 11-methyl-trans-dodec-2-enoyl-ACP + H2O  (cytosol)

19. 11-methyl-trans-dodec-2-enoyl-ACPNAD+ oxidoreductase (A-specific) (EAR11M12x), EC 1.3.1.9
   11-methyl-trans-dodec-2-enoyl-ACP + H+ + NADH => 11-methyl-dodecanoyl-ACP + NAD+  (cytosol)
   Genes: HMPREF0023_RS11820

20. 11-methyl-dodecanoyl-ACPmalonyl-[acyl-carrier-protein] C-acyltransferase (decarboxylating) (3OAS11M12), EC 2.3.1.41
   11-methyl-dodecanoyl-ACP + H+ + Malonyl-[acyl-carrier protein] => 13-methyl-3-oxo-tetra-decanoyl-ACP + acyl carrier protein + CO2  (cytosol)
   Genes: HMPREF0023_RS01815 and unknown gene

21. 13-methyl-3-oxo-tetra-decanoyl-ACPNADP+ oxidoreductase (3OAR13M14), EC 1.1.1.100
   13-methyl-3-oxo-tetra-decanoyl-ACP + H+ + NADPH <=> 13-methyl-3-hydroxy-tetra-decanoyl-ACP + NADP+  (cytosol)
   Genes: HMPREF0023_RS09865 or HMPREF0023_RS11460 or HMPREF0023_RS08275 or HMPREF0023_RS07030 or HMPREF0023_RS04580

22. 13-methyl-3-hydroxy-tetra-decanoyl-ACP hydro-lyase (3HAD13M14), EC 4.2.1.59
   13-methyl-3-hydroxy-tetra-decanoyl-ACP => 13-methyl-trans-tetra-dec-2-enoyl-ACP + H2O  (cytosol)

23. 13-methyl-trans-tetra-dec-2-enoyl-ACPNAD+ oxidoreductase (A-specific) (EAR13M14x), EC 1.3.1.9
   13-methyl-trans-tetra-dec-2-enoyl-ACP + H+ + NADH => 13-methyl-tetra-decanoyl-ACP + NAD+  (cytosol)
   Genes: HMPREF0023_RS11820

24. 13-methyl-tetra-decanoyl-ACPmalonyl-[acyl-carrier-protein] C-acyltransferase (decarboxylating) (3OAS13M14), EC 2.3.1.41
   13-methyl-tetra-decanoyl-ACP + H+ + Malonyl-[acyl-carrier protein] => 15-methyl-3-oxo-hexa-decanoyl-ACP + acyl carrier protein + CO2  (cytosol)
   Genes: HMPREF0023_RS01815 and unknown gene

25. 15-methyl-3-oxo-hexa-decanoyl-ACPNADP+ oxidoreductase (3OAR15M16), EC 1.1.1.100
   15-methyl-3-oxo-hexa-decanoyl-ACP + H+ + NADPH <=> 15-methyl-3-hydroxy-hexa-decanoyl-ACP + NADP+  (cytosol)
   Genes: HMPREF0023_RS07030 or HMPREF0023_RS04580 or HMPREF0023_RS11460 or HMPREF0023_RS09865 or HMPREF0023_RS08275

26. 15-methyl-3-hydroxy-hexa-decanoyl-ACP hydro-lyase (3HAD15M16), EC 4.2.1.59
   15-methyl-3-hydroxy-hexa-decanoyl-ACP => 15-methyl-trans-hexa-dec-2-enoyl-ACP + H2O  (cytosol)

27. 15-methyl-trans-hexa-dec-2-enoyl-ACPNAD+ oxidoreductase (A-specific) (EAR15M16x), EC 1.3.1.9
   15-methyl-trans-hexa-dec-2-enoyl-ACP + H+ + NADH => 15-methyl-hexa-decanoyl-ACP + NAD+  (cytosol)
   Genes: HMPREF0023_RS11820

28. 4-methyl-3-oxo-hexanoyl-ACPmalonyl-[acyl-carrier-protein] C-acyltransferase (decarboxylating) (3OAS4M3O6), EC 2.3.1.41
   2-methylbutanoyl-ACP,2-methylbutyryl-ACP + H+ + Malonyl-[acyl-carrier protein] => 4-methyl-3-oxo-hexanoyl-ACP + acyl carrier protein + CO2  (cytosol)
   Genes: unknown gene and HMPREF0023_RS01815

29. 4-methyl-3-oxo-hexanoyl-ACPNADP+ oxidoreductase (3OAR4M6), EC 1.1.1.100
   4-methyl-3-oxo-hexanoyl-ACP + H+ + NADPH <=> 4-methyl-3-hydroxy-hexanoyl-ACP + NADP+  (cytosol)
   Genes: HMPREF0023_RS04580 or HMPREF0023_RS07030 or HMPREF0023_RS08275 or HMPREF0023_RS11460 or HMPREF0023_RS09865

30. 4-methyl-3-hydroxy-hexanoyl-ACP hydro-lyase (3HAD4M6), EC 4.2.1.59
   4-methyl-3-hydroxy-hexanoyl-ACP => 4-methyl-trans-hex-2-enoyl-ACP + H2O  (cytosol)

31. 4-methyl-trans-hex-2-enoyl-ACPNAD+ oxidoreductase (A-specific) (EAR4M6x), EC 1.3.1.9
   4-methyl-trans-hex-2-enoyl-ACP + H+ + NADH => 4-methyl-hexanoyl-ACP + NAD+  (cytosol)
   Genes: HMPREF0023_RS11820

32. 4-methyl-hexanoyl-ACPmalonyl-[acyl-carrier-protein] C-acyltransferase (decarboxylating) (3OAS4M6), EC 2.3.1.41
   4-methyl-hexanoyl-ACP + H+ + Malonyl-[acyl-carrier protein] => 6-methyl-3-oxo-octanoyl-ACP + acyl carrier protein + CO2  (cytosol)
   Genes: HMPREF0023_RS01815 and unknown gene

33. 6-methyl-3-oxo-octanoyl-ACPNADP+ oxidoreductase (3OAR6M8), EC 1.1.1.100
   6-methyl-3-oxo-octanoyl-ACP + H+ + NADPH <=> 6-methyl-3-hydroxy-octanoyl-ACP + NADP+  (cytosol)
   Genes: HMPREF0023_RS07030 or HMPREF0023_RS04580 or HMPREF0023_RS08275 or HMPREF0023_RS11460 or HMPREF0023_RS09865

34. 6-methyl-3-hydroxy-octanoyl-ACP hydro-lyase (3HAD6M8), EC 4.2.1.59
   6-methyl-3-hydroxy-octanoyl-ACP => 6-methyl-trans-oct-2-enoyl-ACP + H2O  (cytosol)

35. 6-methyl-trans-oct-2-enoyl-ACPNAD+ oxidoreductase (A-specific) (EAR6M8x), EC 1.3.1.9
   6-methyl-trans-oct-2-enoyl-ACP + H+ + NADH => 6-methyl-octanoyl-ACP + NAD+  (cytosol)
   Genes: HMPREF0023_RS11820

36. 6-methyl-octanoyl-ACPmalonyl-[acyl-carrier-protein] C-acyltransferase (decarboxylating) (3OAS6M8), EC 2.3.1.41
   6-methyl-octanoyl-ACP + H+ + Malonyl-[acyl-carrier protein] => 8-methyl-3-oxo-decanoyl-ACP + acyl carrier protein + CO2  (cytosol)
   Genes: HMPREF0023_RS01815 and unknown gene

37. 8-methyl-3-oxo-decanoyl-ACPNADP+ oxidoreductase (3OAR8M10), EC 1.1.1.100
   8-methyl-3-oxo-decanoyl-ACP + H+ + NADPH <=> 8-methyl-3-hydroxy-decanoyl-ACP + NADP+  (cytosol)
   Genes: HMPREF0023_RS04580 or HMPREF0023_RS07030 or HMPREF0023_RS11460 or HMPREF0023_RS09865 or HMPREF0023_RS08275

38. 8-methyl-3-hydroxy-decanoyl-ACP hydro-lyase (3HAD8M10), EC 4.2.1.59
   8-methyl-3-hydroxy-decanoyl-ACP => 8-methyl-trans-dec-2-enoyl-ACP + H2O  (cytosol)

39. 8-methyl-trans-dec-2-enoyl-ACPNAD+ oxidoreductase (A-specific) (EAR8M10x), EC 1.3.1.9
   8-methyl-trans-dec-2-enoyl-ACP + H+ + NADH => 8-methyl-decanoyl-ACP + NAD+  (cytosol)
   Genes: HMPREF0023_RS11820

40. 8-methyl-decanoyl-ACPmalonyl-[acyl-carrier-protein] C-acyltransferase (decarboxylating) (3OAS8M10), EC 2.3.1.41
   8-methyl-decanoyl-ACP + H+ + Malonyl-[acyl-carrier protein] => 10-methyl-3-oxo-dodecanoyl-ACP + acyl carrier protein + CO2  (cytosol)
   Genes: unknown gene and HMPREF0023_RS01815

41. 10-methyl-3-oxo-dodecanoyl-ACPNADP+ oxidoreductase (3OAR10M12), EC 1.1.1.100
   10-methyl-3-oxo-dodecanoyl-ACP + H+ + NADPH <=> 10-methyl-3-hydroxy-dodecanoyl-ACP + NADP+  (cytosol)
   Genes: HMPREF0023_RS07030 or HMPREF0023_RS04580 or HMPREF0023_RS09865 or HMPREF0023_RS11460 or HMPREF0023_RS08275

42. 10-methyl-3-hydroxy-dodecanoyl-ACP hydro-lyase (3HAD10M12), EC 4.2.1.59
   10-methyl-3-hydroxy-dodecanoyl-ACP => 10-methyl-trans-dodec-2-enoyl-ACP + H2O  (cytosol)

43. 10-methyl-trans-dodec-2-enoyl-ACPNAD+ oxidoreductase (A-specific) (EAR10M12x), EC 1.3.1.9
   10-methyl-trans-dodec-2-enoyl-ACP + H+ + NADH => 10-methyl-dodecanoyl-ACP + NAD+  (cytosol)
   Genes: HMPREF0023_RS11820

44. 10-methyl-dodecanoyl-ACPmalonyl-[acyl-carrier-protein] C-acyltransferase (decarboxylating) (3OAS10M12), EC 2.3.1.41
   10-methyl-dodecanoyl-ACP + H+ + Malonyl-[acyl-carrier protein] => 12-methyl-3-oxo-tetra-decanoyl-ACP + acyl carrier protein + CO2  (cytosol)
   Genes: unknown gene and HMPREF0023_RS01815

45. 12-methyl-3-oxo-tetra-decanoyl-ACPNADP+ oxidoreductase (3OAR12M14), EC 1.1.1.100
   12-methyl-3-oxo-tetra-decanoyl-ACP + H+ + NADPH <=> 12-methyl-3-hydroxy-tetra-decanoyl-ACP + NADP+  (cytosol)
   Genes: HMPREF0023_RS08275 or HMPREF0023_RS09865 or HMPREF0023_RS11460 or HMPREF0023_RS07030 or HMPREF0023_RS04580

46. 12-methyl-3-hydroxy-tetra-decanoyl-ACP hydro-lyase (3HAD12M14), EC 4.2.1.59
   12-methyl-3-hydroxy-tetra-decanoyl-ACP => 12-methyl-trans-tetra-dec-2-enoyl-ACP + H2O  (cytosol)

47. 12-methyl-trans-tetra-dec-2-enoyl-ACPNAD+ oxidoreductase (A-specific) (EAR12M14x), EC 1.3.1.9
   12-methyl-trans-tetra-dec-2-enoyl-ACP + H+ + NADH => 12-methyl-tetra-decanoyl-ACP + NAD+  (cytosol)
   Genes: HMPREF0023_RS11820

48. 12-methyl-tetra-decanoyl-ACPmalonyl-[acyl-carrier-protein] C-acyltransferase (decarboxylating) (3OAS12M14), EC 2.3.1.41
   12-methyl-tetra-decanoyl-ACP + H+ + Malonyl-[acyl-carrier protein] => 14-methyl-3-oxo-hexa-decanoyl-ACP + acyl carrier protein + CO2  (cytosol)
   Genes: unknown gene and HMPREF0023_RS01815

49. 14-methyl-3-oxo-hexa-decanoyl-ACPNADP+ oxidoreductase (3OAR14M16), EC 1.1.1.100
   14-methyl-3-oxo-hexa-decanoyl-ACP + H+ + NADPH <=> 14-methyl-3-hydroxy-hexa-decanoyl-ACP + NADP+  (cytosol)
   Genes: HMPREF0023_RS04580 or HMPREF0023_RS07030 or HMPREF0023_RS11460 or HMPREF0023_RS09865 or HMPREF0023_RS08275

50. 14-methyl-3-hydroxy-hexa-decanoyl-ACP hydro-lyase (3HAD14M16), EC 4.2.1.59
   14-methyl-3-hydroxy-hexa-decanoyl-ACP => 14-methyl-trans-hexa-dec-2-enoyl-ACP + H2O  (cytosol)

51. 14-methyl-trans-hexa-dec-2-enoyl-ACPNAD+ oxidoreductase (A-specific) (EAR14M16x), EC 1.3.1.9
   14-methyl-trans-hexa-dec-2-enoyl-ACP + H+ + NADH => 14-methyl-hexa-decanoyl-ACP + NAD+  (cytosol)
   Genes: HMPREF0023_RS11820

52. enoyl-[acyl-carrier-protein] reductase (NADH) (n-C10:0) (EAR100x), EC 1.3.1.9
   H+ + NADH + trans-Dec-2-enoyl-[acyl-carrier protein] => Decanoyl-ACP (n-C10:0ACP) + NAD+  (cytosol)
   Genes: HMPREF0023_RS11820

53. 3-oxoacyl-[acyl-carrier-protein] synthase (n-C12:0) (3OAS120), EC 2.3.1.41
   Decanoyl-ACP (n-C10:0ACP) + H+ + Malonyl-[acyl-carrier protein] => 3-Oxododecanoyl-[acyl-carrier protein] + acyl carrier protein + CO2  (cytosol)
   Genes: (HMPREF0023_RS01815 and unknown gene) or HMPREF0023_RS09530

54. 3-oxoacyl-[acyl-carrier-protein] reductase (n-C12:0) (3OAR120), EC 1.1.1.100
   3-Oxododecanoyl-[acyl-carrier protein] + H+ + NADPH <=> (R)-3-Hydroxydodecanoyl-[acyl-carrier protein] + NADP+  (cytosol)
   Genes: HMPREF0023_RS04580 or HMPREF0023_RS07030 or HMPREF0023_RS09865 or HMPREF0023_RS11460 or HMPREF0023_RS08275

55. 10-methyl-trans-undec-2-enoyl-ACPNAD+ oxidoreductase (A-specific) (EAR10M11x), EC 1.3.1.9
   10-methyl-trans-undec-2-enoyl-ACP + H+ + NADH => 10-methyl-undecanoyl-ACP + NAD+  (cytosol)
   Genes: HMPREF0023_RS11820

56. 10-methyl-undecanoyl-ACPmalonyl-[acyl-carrier-protein] C-acyltransferase (decarboxylating) (3OAS10M11), EC 2.3.1.41
   10-methyl-undecanoyl-ACP + H+ + Malonyl-[acyl-carrier protein] => 12-methyl-3-oxo-tridecanoyl-ACP + acyl carrier protein + CO2  (cytosol)
   Genes: HMPREF0023_RS01815 and unknown gene

57. 12-methyl-3-oxo-tridecanoyl-ACPNADP+ oxidoreductase (3OAR12M13), EC 1.1.1.100
   12-methyl-3-oxo-tridecanoyl-ACP + H+ + NADPH <=> 12-methyl-3-hydroxy-tridecanoyl-ACP + NADP+  (cytosol)
   Genes: HMPREF0023_RS08275 or HMPREF0023_RS09865 or HMPREF0023_RS11460 or HMPREF0023_RS04580 or HMPREF0023_RS07030

58. enoyl-[acyl-carrier-protein] reductase (NADH) (n-C12:0) (EAR120x), EC 1.3.1.9
   H+ + NADH + trans-Dodec-2-enoyl-[acyl-carrier protein] => Dodecanoyl-ACP (n-C12:0ACP) + NAD+  (cytosol)
   Genes: HMPREF0023_RS11820

59. 3-oxoacyl-[acyl-carrier-protein] synthase (n-C14:0) (3OAS140), EC 2.3.1.41
   Dodecanoyl-ACP (n-C12:0ACP) + H+ + Malonyl-[acyl-carrier protein] => 3-Oxotetradecanoyl-[acyl-carrier protein] + acyl carrier protein + CO2  (cytosol)
   Genes: (HMPREF0023_RS01815 and unknown gene) or HMPREF0023_RS09530

60. 3-oxoacyl-[acyl-carrier-protein] reductase (n-C14:0) (3OAR140), EC 1.1.1.100
   3-Oxotetradecanoyl-[acyl-carrier protein] + H+ + NADPH <=> (R)-3-Hydroxytetradecanoyl-[acyl-carrier protein] + NADP+  (cytosol)
   Genes: HMPREF0023_RS04580 or HMPREF0023_RS07030 or HMPREF0023_RS11460 or HMPREF0023_RS09865 or HMPREF0023_RS08275

61. 12-methyl-trans-tridec-2-enoyl-ACPNAD+ oxidoreductase (A-specific) (EAR12M13x), EC 1.3.1.9
   12-methyl-trans-tridec-2-enoyl-ACP + H+ + NADH => 12-methyl-tridecanoyl-ACP + NAD+  (cytosol)
   Genes: HMPREF0023_RS11820

62. 12-methyl-tridecanoyl-ACPmalonyl-[acyl-carrier-protein] C-acyltransferase (decarboxylating) (3OAS12M13), EC 2.3.1.41
   12-methyl-tridecanoyl-ACP + H+ + Malonyl-[acyl-carrier protein] => 14-methyl-3-oxo-pentadecanoyl-ACP + acyl carrier protein + CO2  (cytosol)
   Genes: HMPREF0023_RS01815 and unknown gene

63. 14-methyl-3-oxo-pentadecanoyl-ACPNADP+ oxidoreductase (3OAR14M15), EC 1.1.1.100
   14-methyl-3-oxo-pentadecanoyl-ACP + H+ + NADPH <=> 14-methyl-3-hydroxy-pentadecanoyl-ACP + NADP+  (cytosol)
   Genes: HMPREF0023_RS04580 or HMPREF0023_RS07030 or HMPREF0023_RS08275 or HMPREF0023_RS11460 or HMPREF0023_RS09865

64. enoyl-[acyl-carrier-protein] reductase (NADH) (n-C14:0) (EAR140x), EC 1.3.1.9
   H+ + NADH + trans-Tetradec-2-enoyl-[acyl-carrier protein] => Myristoyl-ACP (n-C14:0ACP) + NAD+  (cytosol)
   Genes: HMPREF0023_RS11820

65. 3-oxoacyl-[acyl-carrier-protein] synthase (n-C16:0) (3OAS160), EC 2.3.1.41
   H+ + Malonyl-[acyl-carrier protein] + Myristoyl-ACP (n-C14:0ACP) => 3-Oxohexadecanoyl-[acyl-carrier protein] + acyl carrier protein + CO2  (cytosol)
   Genes: (unknown gene and HMPREF0023_RS01815) or HMPREF0023_RS09530

66. 3-oxoacyl-[acyl-carrier-protein] reductase (n-C16:0) (3OAR160), EC 1.1.1.100
   3-Oxohexadecanoyl-[acyl-carrier protein] + H+ + NADPH <=> R-3-hydroxypalmitoyl-[acyl-carrier protein] + NADP+  (cytosol)
   Genes: HMPREF0023_RS07030 or HMPREF0023_RS04580 or HMPREF0023_RS08275 or HMPREF0023_RS11460 or HMPREF0023_RS09865

67. 14-methyl-trans-pentadec-2-enoyl-ACPNAD+ oxidoreductase (A-specific) (EAR14M15x), EC 1.3.1.9
   14-methyl-trans-pentadec-2-enoyl-ACP + H+ + NADH => 14-methyl-pentadecanoyl-ACP + NAD+  (cytosol)
   Genes: HMPREF0023_RS11820

68. enoyl-[acyl-carrier-protein] reductase (NADH) (n-C16:0) (EAR160x), EC 1.3.1.9
   H+ + NADH + trans-Hexadec-2-enoyl-[acyl-carrier protein] => NAD+ + Palmitoyl-ACP (n-C16:0ACP)  (cytosol)
   Genes: HMPREF0023_RS11820

69. 3-oxoacyl-[acyl-carrier-protein] synthase (n-C18:0) (3OAS180), EC 2.3.1.41
   H+ + Malonyl-[acyl-carrier protein] + Palmitoyl-ACP (n-C16:0ACP) => 3-Oxooctadecanoyl-[acyl-carrier protein] + acyl carrier protein + CO2  (cytosol)
   Genes: unknown gene and HMPREF0023_RS01815

70. 3-oxoacyl-[acyl-carrier-protein] reductase (n-C18:0) (3OAR180), EC 1.1.1.100
   3-Oxooctadecanoyl-[acyl-carrier protein] + H+ + NADPH <=> (R)-3-Hydroxyoctadecanoyl-[acyl-carrier protein] + NADP+  (cytosol)
   Genes: HMPREF0023_RS07030 or HMPREF0023_RS04580 or HMPREF0023_RS11460 or HMPREF0023_RS09865 or HMPREF0023_RS08275

71. enoyl-[acyl-carrier-protein] reductase (NADH) (n-C18:0) (EAR180x), EC 1.3.1.9
   H+ + NADH + trans-octadec-2-enoyl-[acyl-carrier protein] => NAD+ + Octadecanoyl-ACP (n-C18:0ACP)  (cytosol)
   Genes: HMPREF0023_RS11820

72. enoyl-[acyl-carrier-protein] reductase (NADH) (n-C4:0) (EAR40x), EC 1.3.1.9
   But-2-enoyl-[acyl-carrier protein] + H+ + NADH => Butyryl-ACP (n-C4:0ACP) + NAD+  (cytosol)
   Genes: HMPREF0023_RS11820

73. 3-oxoacyl-[acyl-carrier-protein] synthase (n-C6:0) (3OAS60), EC 2.3.1.41
   Butyryl-ACP (n-C4:0ACP) + H+ + Malonyl-[acyl-carrier protein] => 3-Oxohexanoyl-[acyl-carrier protein] + acyl carrier protein + CO2  (cytosol)
   Genes: (HMPREF0023_RS01815 and unknown gene) or HMPREF0023_RS09530

74. 3-oxoacyl-[acyl-carrier-protein] reductase (n-C6:0) (3OAR60), EC 1.1.1.100
   3-Oxohexanoyl-[acyl-carrier protein] + H+ + NADPH <=> (R)-3-Hydroxyhexanoyl-[acyl-carrier protein] + NADP+  (cytosol)
   Genes: HMPREF0023_RS04580 or HMPREF0023_RS07030 or HMPREF0023_RS08275 or HMPREF0023_RS11460 or HMPREF0023_RS09865

75. 4-methyl-trans-pent-2-enoyl-ACPNAD+ oxidoreductase (A-specific) (EAR4M5x), EC 1.3.1.9
   4-methyl-trans-pent-2-enoyl-ACP + H+ + NADH => 4-methyl-pentanoyl-ACP + NAD+  (cytosol)
   Genes: HMPREF0023_RS11820

76. 4-methyl-pentanoyl-ACPmalonyl-[acyl-carrier-protein] C-acyltransferase (decarboxylating) (3OAS4M5), EC 2.3.1.41
   4-methyl-pentanoyl-ACP + H+ + Malonyl-[acyl-carrier protein] => 6-methyl-3-oxo-heptanoyl-ACP + acyl carrier protein + CO2  (cytosol)
   Genes: unknown gene and HMPREF0023_RS01815

77. 6-methyl-3-oxo-heptanoyl-ACPNADP+ oxidoreductase (3OAR6M7), EC 1.1.1.100
   6-methyl-3-oxo-heptanoyl-ACP + H+ + NADPH <=> 6-methyl-3-hydroxy-heptanoyl-ACP + NADP+  (cytosol)
   Genes: HMPREF0023_RS09865 or HMPREF0023_RS11460 or HMPREF0023_RS08275 or HMPREF0023_RS04580 or HMPREF0023_RS07030

78. enoyl-[acyl-carrier-protein] reductase (NADH) (n-C6:0) (EAR60x), EC 1.3.1.9
   H+ + NADH + trans-Hex-2-enoyl-[acyl-carrier protein] => Hexanoyl-ACP (n-C6:0ACP) + NAD+  (cytosol)
   Genes: HMPREF0023_RS11820

79. 3-oxoacyl-[acyl-carrier-protein] synthase (n-C8:0) (3OAS80), EC 2.3.1.41
   H+ + Hexanoyl-ACP (n-C6:0ACP) + Malonyl-[acyl-carrier protein] => 3-Oxooctanoyl-[acyl-carrier protein] + acyl carrier protein + CO2  (cytosol)
   Genes: (HMPREF0023_RS01815 and unknown gene) or HMPREF0023_RS09530

80. 3-oxoacyl-[acyl-carrier-protein] reductase (n-C8:0) (3OAR80), EC 1.1.1.100
   3-Oxooctanoyl-[acyl-carrier protein] + H+ + NADPH <=> (R)-3-Hydroxyoctanoyl-[acyl-carrier protein] + NADP+  (cytosol)
   Genes: HMPREF0023_RS08275 or HMPREF0023_RS11460 or HMPREF0023_RS09865 or HMPREF0023_RS04580 or HMPREF0023_RS07030

81. 6-methyl-trans-hept-2-enoyl-ACPNAD+ oxidoreductase (A-specific) (EAR6M7x), EC 1.3.1.9
   6-methyl-trans-hept-2-enoyl-ACP + H+ + NADH => 6-methyl-heptanoyl-ACP + NAD+  (cytosol)
   Genes: HMPREF0023_RS11820

82. 6-methyl-heptanoyl-ACPmalonyl-[acyl-carrier-protein] C-acyltransferase (decarboxylating) (3OAS6M7), EC 2.3.1.41
   6-methyl-heptanoyl-ACP + H+ + Malonyl-[acyl-carrier protein] => 8-methyl-3-oxo-nonanoyl-ACP + acyl carrier protein + CO2  (cytosol)
   Genes: unknown gene and HMPREF0023_RS01815

83. 8-methyl-3-oxo-nonanoyl-ACPNADP+ oxidoreductase (3OAR8M9), EC 1.1.1.100
   8-methyl-3-oxo-nonanoyl-ACP + H+ + NADPH <=> 8-methyl-3-hydroxy-nonanoyl-ACP + NADP+  (cytosol)
   Genes: HMPREF0023_RS04580 or HMPREF0023_RS07030 or HMPREF0023_RS08275 or HMPREF0023_RS09865 or HMPREF0023_RS11460

84. enoyl-[acyl-carrier-protein] reductase (NADH) (n-C8:0) (EAR80x), EC 1.3.1.9
   H+ + NADH + trans-Oct-2-enoyl-[acyl-carrier protein] => NAD+ + Octanoyl-ACP (n-C8:0ACP)  (cytosol)
   Genes: HMPREF0023_RS11820

85. 3-oxoacyl-[acyl-carrier-protein] synthase (n-C10:0) (3OAS100), EC 2.3.1.41
   H+ + Malonyl-[acyl-carrier protein] + Octanoyl-ACP (n-C8:0ACP) => 3-Oxodecanoyl-[acyl-carrier protein] + acyl carrier protein + CO2  (cytosol)
   Genes: (unknown gene and HMPREF0023_RS01815) or HMPREF0023_RS09530

86. 3-oxoacyl-[acyl-carrier-protein] reductase (n-C10:0) (3OAR100), EC 1.1.1.100
   3-Oxodecanoyl-[acyl-carrier protein] + H+ + NADPH <=> (R)-3-Hydroxydecanoyl-[acyl-carrier protein] + NADP+  (cytosol)
   Genes: HMPREF0023_RS11460 or HMPREF0023_RS09865 or HMPREF0023_RS08275 or HMPREF0023_RS07030 or HMPREF0023_RS04580

87. 8-methyl-trans-non-2-enoyl-ACPNAD+ oxidoreductase (A-specific) (EAR8M9x), EC 1.3.1.9
   8-methyl-trans-non-2-enoyl-ACP + H+ + NADH => 8-methyl-nonanoyl-ACP + NAD+  (cytosol)
   Genes: HMPREF0023_RS11820

88. 8-methyl-nonanoyl-ACPmalonyl-[acyl-carrier-protein] C-acyltransferase (decarboxylating) (3OAS8M9), EC 2.3.1.41
   8-methyl-nonanoyl-ACP + H+ + Malonyl-[acyl-carrier protein] => 10-methyl-3-oxo-undecanoyl-ACP + acyl carrier protein + CO2  (cytosol)
   Genes: HMPREF0023_RS01815 and unknown gene

89. 10-methyl-3-oxo-undecanoyl-ACPNADP+ oxidoreductase (3OAR10M11), EC 1.1.1.100
   10-methyl-3-oxo-undecanoyl-ACP + H+ + NADPH <=> 10-methyl-3-hydroxy-undecanoyl-ACP + NADP+  (cytosol)
   Genes: HMPREF0023_RS11460 or HMPREF0023_RS09865 or HMPREF0023_RS08275 or HMPREF0023_RS04580 or HMPREF0023_RS07030

90. 3-hydroxyacyl-CoA dehydratase (3-hydroxyisobutyryl-CoA) (ECOAH12), EC 4.2.1.17
   2-Methylprop-2-enoyl-CoA + H2O => (S)-3-Hydroxyisobutyryl-CoA  (cytosol)
   Genes: HMPREF0023_RS11495 or HMPREF0023_RS14575 or HMPREF0023_RS04790 or HMPREF0023_RS08090 or HMPREF0023_RS12555 or HMPREF0023_RS00150

91. 2-Methylprop-2-enoyl-CoA (2-Methylbut-2-enoyl-CoA) (ECOAH9), EC 4.2.1.17
   2-methylcrotonoyl-CoA(4-) + H2O <=> (2S,3S)-3-hydroxy-2-methylbutanoyl-CoA(4-)  (cytosol)
   Genes: (HMPREF0023_RS00150 or HMPREF0023_RS04790 or HMPREF0023_RS14575 or HMPREF0023_RS11495 or HMPREF0023_RS12555 or HMPREF0023_RS08090) or HMPREF0023_RS13505

92. 3-hydroxyacyl-CoA dehydrogenase (2-Methylacetoacetyl-CoA) (HACD9), EC 1.1.1.35
   (2S,3S)-3-hydroxy-2-methylbutanoyl-CoA(4-) + NAD+ <=> 2-methylacetoacetyl-CoA(4-) + H+ + NADH  (cytosol)
   Genes: HMPREF0023_RS13505 and (HMPREF0023_RS13505 or HMPREF0023_RS01980 or HMPREF0023_RS12555)

93. Fatty-Acid- Coenzyme A Ligase (Tetradecanoate) (FACOAL140i), EC 6.2.1.3
   ATP + CoA + tetradecanoate (n-C14:0) => AMP + Diphosphate + Tetradecanoyl-CoA (n-C14:0CoA)  (cytosol)
   Genes: HMPREF0023_RS14100 or HMPREF0023_RS05450 or HMPREF0023_RS13055

94. C160 Fatty Acid Activation (FACOAL160i), EC 6.2.1.3
   ATP + CoA + Hexadecanoate (n-C16:0) => AMP + Palmitoyl-CoA (n-C16:0CoA) + Diphosphate  (cytosol)
   Genes: HMPREF0023_RS13055 or HMPREF0023_RS05450 or HMPREF0023_RS14100

95. Fatty-Acid- Coenzyme A Ligase (Hexadecenoate) (FACOAL161)
   ATP + CoA + Hexadecenoate (n-C16:1) <=> AMP + Hexadecenoyl-CoA (n-C16:1CoA) + Diphosphate  (cytosol)
   Genes: HMPREF0023_RS13055 or HMPREF0023_RS05450 or HMPREF0023_RS14100

96. C180 Fatty Acid Activation (FACOAL180i), EC 6.2.1.3
   ATP + CoA + octadecanoate (n-C18:0) => AMP + Diphosphate + Stearoyl-CoA (n-C18:0CoA)  (cytosol)
   Genes: HMPREF0023_RS14100 or HMPREF0023_RS05450 or HMPREF0023_RS13055

97. C181 Fatty Acid Activation (FACOAL181i), EC 6.2.1.3
   ATP + CoA + octadecenoate (n-C18:1) => AMP + Octadecenoyl-CoA (n-C18:1CoA) + Diphosphate  (cytosol)
   Genes: HMPREF0023_RS05450 or HMPREF0023_RS14100 or HMPREF0023_RS13055

98. fatty-acid--CoA ligase (ANTEISO15) (FACOALAI15), EC 6.2.1.3
   ATP + CoA + Fatty acid (Anteiso-C15:0) <=> fa4coa,Anteiso-C15:0 CoA Anteisopentadecanoyl-CoA + AMP + Diphosphate  (cytosol)
   Genes: HMPREF0023_RS13055 or HMPREF0023_RS05450 or HMPREF0023_RS14100

99. fatty-acid--CoA ligase (ANTEISO17) (FACOALAI17), EC 6.2.1.3
   ATP + CoA + Fatty acid (Anteiso-C17:0) <=> fa12coa,Anteiso-C17:0 CoA Anteisoheptadecanoyl-CoA + AMP + Diphosphate  (cytosol)
   Genes: HMPREF0023_RS13055 or HMPREF0023_RS05450 or HMPREF0023_RS14100

100. fatty-acid--CoA ligase (ISO14) (FACOALI14), EC 6.2.1.3
   ATP + CoA + Fatty acid (Iso-C14:0) <=> AMP + fa1coa,Iso-C14:0 CoA Isotetradecanoyl-CoA + Diphosphate  (cytosol)
   Genes: HMPREF0023_RS05450 or HMPREF0023_RS14100 or HMPREF0023_RS13055

101. fatty-acid--CoA ligase (ISO15) (FACOALI15), EC 6.2.1.3
   ATP + CoA + Fatty acid (Iso-C15:0) <=> AMP + fa3coa,Iso-C15:0 CoA Isopentadecanoyl-CoA + Diphosphate  (cytosol)
   Genes: HMPREF0023_RS13055 or HMPREF0023_RS05450 or HMPREF0023_RS14100

102. fatty-acid--CoA ligase (ISO16) (FACOALI16), EC 6.2.1.3
   ATP + CoA + Fatty acid (iso-C16:0) <=> AMP + fa6coa,Iso-C16:0 CoA Isohexadecanoyl-CoA + Diphosphate  (cytosol)
   Genes: HMPREF0023_RS14100 or HMPREF0023_RS05450 or HMPREF0023_RS13055

103. fatty-acid--CoA ligase (ISO17) (FACOALI17), EC 6.2.1.3
   ATP + CoA + Fatty acid (Iso-C17:0) <=> AMP + fa11coa, Iso-C17:0 CoA Isoheptadecanoyl-CoA + Diphosphate  (cytosol)
   Genes: HMPREF0023_RS05450 or HMPREF0023_RS14100 or HMPREF0023_RS13055

104. 3-hydroxyacyl-CoA dehydrogenase (acetoacetyl-CoA) (HACD1), EC 1.1.1.35
   Acetoacetyl-CoA + H+ + NADH <=> (S)-3-hydroxybutanoyl-CoA(4-) + NAD+  (cytosol)
   Genes: HMPREF0023_RS13505 and (HMPREF0023_RS12555 or HMPREF0023_RS13505 or HMPREF0023_RS01980)

105. 3-hydroxyacyl-CoA dehydratase (3-hydroxybutanoyl-CoA) (ECOAH1), EC 4.2.1.17
   (S)-3-hydroxybutanoyl-CoA(4-) <=> crotonoyl-CoA(4-) + H2O  (cytosol)
   Genes: HMPREF0023_RS11495 or HMPREF0023_RS14575 or HMPREF0023_RS04790 or HMPREF0023_RS08090 or HMPREF0023_RS12555 or HMPREF0023_RS00150

106. 3-hydroxyacyl-CoA dehydrogenase (3-oxohexanoyl-CoA) (HACD2), EC 1.1.1.35
   3-Oxohexanoyl-CoA + H+ + NADH <=> (S)-3-Hydroxyhexanoyl-CoA + NAD+  (cytosol)
   Genes: HMPREF0023_RS13505 and (HMPREF0023_RS12555 or HMPREF0023_RS13505 or HMPREF0023_RS01980)

107. 3-hydroxyacyl-CoA dehydratase (3-hydroxyhexanoyl-CoA) (ECOAH2), EC 4.2.1.17
   (S)-3-Hydroxyhexanoyl-CoA <=> H2O + trans-Hex-2-enoyl-CoA  (cytosol)

108. 3-hydroxyacyl-CoA dehydrogenase (3-oxooctanoyl-CoA) (HACD3), EC 1.1.1.35
   3-Oxooctanoyl-CoA + H+ + NADH <=> (S)-3-Hydroxyoctanoyl-CoA + NAD+  (cytosol)
   Genes: HMPREF0023_RS13505 and (HMPREF0023_RS01980 or HMPREF0023_RS13505 or HMPREF0023_RS12555)

109. 3-hydroxyacyl-CoA dehydratase (3-hydroxyoctanoyl-CoA) (ECOAH3), EC 4.2.1.17
   (S)-3-Hydroxyoctanoyl-CoA <=> H2O + trans-Oct-2-enoyl-CoA  (cytosol)
   Genes: HMPREF0023_RS12555 or HMPREF0023_RS08090 or HMPREF0023_RS14575 or HMPREF0023_RS04790 or HMPREF0023_RS11495 or HMPREF0023_RS00150

110. acyl-CoA dehydrogenase (octanoyl-CoA), reversed (ACOAD3rev), EC 1.3.8.7, 1.3.8.8
   H+ + NADH + trans-Oct-2-enoyl-CoA => NAD+ + Octanoyl-CoA (n-C8:0CoA)  (cytosol)
   Genes: HMPREF0023_RS15680 or HMPREF0023_RS06485 or HMPREF0023_RS00270

111. 3-hydroxyacyl-CoA dehydrogenase (3-oxodecanoyl-CoA) (HACD4), EC 1.1.1.35
   3-Oxodecanoyl-CoA + H+ + NADH <=> (S)-3-Hydroxydecanoyl-CoA + NAD+  (cytosol)
   Genes: HMPREF0023_RS13505 and (HMPREF0023_RS01980 or HMPREF0023_RS13505 or HMPREF0023_RS12555)

112. 3-hydroxyacyl-CoA dehydratase (3-hydroxydecanoyl-CoA) (ECOAH4), EC 4.2.1.17
   (S)-3-Hydroxydecanoyl-CoA <=> trans-Dec-2-enoyl-CoA + H2O  (cytosol)
   Genes: HMPREF0023_RS00150 or HMPREF0023_RS12555 or HMPREF0023_RS08090 or HMPREF0023_RS14575 or HMPREF0023_RS04790 or HMPREF0023_RS11495

113. acyl-CoA dehydrogenase (decanoyl-CoA), reversed (ACOAD4rev), EC 1.3.8.7, 1.3.8.8
   trans-Dec-2-enoyl-CoA + H+ + NADH => Decanoyl-CoA (n-C10:0CoA) + NAD+  (cytosol)
   Genes: HMPREF0023_RS00270 or HMPREF0023_RS06485 or HMPREF0023_RS15680

114. 3-hydroxyacyl-CoA dehydrogenase (3-oxododecanoyl-CoA) (HACD5), EC 1.1.1.35
   3-Oxododecanoyl-CoA + H+ + NADH <=> (S)-3-Hydroxydodecanoyl-CoA + NAD+  (cytosol)
   Genes: (HMPREF0023_RS12555 or HMPREF0023_RS13505 or HMPREF0023_RS01980) and HMPREF0023_RS13505

115. 3-hydroxyacyl-CoA dehydratase (3-hydroxydodecanoyl-CoA) (ECOAH5), EC 4.2.1.17
   (S)-3-Hydroxydodecanoyl-CoA <=> trans-Dodec-2-enoyl-CoA + H2O  (cytosol)
   Genes: HMPREF0023_RS11495 or HMPREF0023_RS14575 or HMPREF0023_RS04790 or HMPREF0023_RS08090 or HMPREF0023_RS12555 or HMPREF0023_RS00150

116. acyl-CoA dehydrogenase (dodecanoyl-CoA), reversed (ACOAD5rev), EC 1.3.8.7, 1.3.8.8
   trans-Dodec-2-enoyl-CoA + H+ + NADH => Dodecanoyl-CoA (n-C12:0CoA) + NAD+  (cytosol)
   Genes: HMPREF0023_RS00270 or HMPREF0023_RS15680 or HMPREF0023_RS06485

117. 3-hydroxyacyl-CoA dehydrogenase (3-oxotetradecanoyl-CoA) (HACD6), EC 1.1.1.35
   3-Oxotetradecanoyl-CoA + H+ + NADH <=> (S)-3-Hydroxytetradecanoyl-CoA + NAD+  (cytosol)
   Genes: (HMPREF0023_RS12555 or HMPREF0023_RS01980 or HMPREF0023_RS13505) and HMPREF0023_RS13505

118. 3-hydroxyacyl-CoA dehydratase (3-hydroxytetradecanoyl-CoA) (ECOAH6), EC 4.2.1.17
   (S)-3-Hydroxytetradecanoyl-CoA <=> H2O + trans-Tetradec-2-enoyl-CoA  (cytosol)
   Genes: HMPREF0023_RS00150 or HMPREF0023_RS08090 or HMPREF0023_RS12555 or HMPREF0023_RS11495 or HMPREF0023_RS04790 or HMPREF0023_RS14575

119. acyl-CoA dehydrogenase (tetradecanoyl-CoA), reversed (ACOAD6rev), EC 1.3.8.7, 1.3.8.8
   H+ + NADH + trans-Tetradec-2-enoyl-CoA => NAD+ + Tetradecanoyl-CoA (n-C14:0CoA)  (cytosol)
   Genes: HMPREF0023_RS00270 or HMPREF0023_RS06485 or HMPREF0023_RS15680

120. 3-hydroxyacyl-CoA dehydrogenase (3-oxohexadecanoyl-CoA) (HACD7), EC 1.1.1.35
   3-oxopalmitoyl-CoA(4-) + H+ + NADH <=> (S)-3-Hydroxyhexadecanoyl-CoA + NAD+  (cytosol)
   Genes: (HMPREF0023_RS12555 or HMPREF0023_RS13505 or HMPREF0023_RS01980) and HMPREF0023_RS13505

121. 3-hydroxyacyl-CoA dehydratase (3-hydroxyhexadecanoyl-CoA) (ECOAH7), EC 4.2.1.17
   (S)-3-Hydroxyhexadecanoyl-CoA <=> H2O + trans-Hexadec-2-enoyl-CoA  (cytosol)
   Genes: HMPREF0023_RS00150 or HMPREF0023_RS14575 or HMPREF0023_RS04790 or HMPREF0023_RS11495 or HMPREF0023_RS12555 or HMPREF0023_RS08090

122. acyl-CoA dehydrogenase (hexadecanoyl-CoA), irreversible (ACOAD7i), EC 1.3.8.7, 1.3.8.8
   H+ + trans-Hexadec-2-enoyl-CoA + NADH => NAD+ + Palmitoyl-CoA (n-C16:0CoA)  (cytosol)
   Genes: HMPREF0023_RS06485 or HMPREF0023_RS15680 or HMPREF0023_RS00270

123. 3-hydroxyadipyl-CoA dehydrogenase (NADH) (HADPCOADH3), EC 1.1.1.35
   (3S)-3-Hydroxyadipyl-CoA + NAD+ => H+ + NADH + 3-Oxoadipyl-CoA  (cytosol)
   Genes: HMPREF0023_RS13505 and (HMPREF0023_RS13505 or HMPREF0023_RS01980 or HMPREF0023_RS12555)

124. beta-ketoacyl-ACP synthase (KAS14), EC 2.3.1.41
   Acetyl-ACP + H+ + Malonyl-[acyl-carrier protein] => acyl carrier protein + Acetoacetyl-ACP + CO2  (cytosol)
   Genes: (HMPREF0023_RS01815 and unknown gene) or HMPREF0023_RS09530

125. 3-oxoacyl-[acyl-carrier-protein] reductase (n-C4:0) (3OAR40), EC 1.1.1.100
   Acetoacetyl-ACP + H+ + NADPH <=> (3R)-3-Hydroxyacyl-[acyl-carrier protein] + NADP+  (cytosol)
   Genes: HMPREF0023_RS04580 or HMPREF0023_RS07030 or HMPREF0023_RS08275 or HMPREF0023_RS09865 or HMPREF0023_RS11460

Genes: HMPREF0023_RS11460, HMPREF0023_RS09865, HMPREF0023_RS08275, HMPREF0023_RS07030, HMPREF0023_RS04580, HMPREF0023_RS01815, HMPREF0023_RS09530, HMPREF0023_RS15680, HMPREF0023_RS06485, HMPREF0023_RS00270, HMPREF0023_RS11820, HMPREF0023_RS11495, HMPREF0023_RS14575, HMPREF0023_RS04790, HMPREF0023_RS08090, HMPREF0023_RS12555, HMPREF0023_RS00150, HMPREF0023_RS13505, HMPREF0023_RS14100, HMPREF0023_RS05450, HMPREF0023_RS13055, HMPREF0023_RS01980